# Fatty acid biosynthesis - Chlamydia trachomatis A/5291
KEGG pathway ctrx00061
Organism: Chlamydia trachomatis A/5291 (Prokaryotes > Bacteria > Chlamydiota > Chlamydia)
The steps and any description are KEGG's general ones. This genome's genes are matched to them by orthology.
Class: Metabolism > Lipid metabolism

Fatty acid biosynthesis, elongation (module M00083, complete in this genome)
1. Acetyl-[acyl-carrier protein] + Malonyl-[acyl-carrier protein] => Acetoacetyl-[acp]. Acetyl-[acyl-carrier protein] + Malonyl-[acyl-carrier protein] <=> Acetoacetyl-[acp] + CO2 + Acyl-carrier protein (R04355, EC 2.3.1.179). Catalysed by 3-oxoacyl-[acyl-carrier-protein] synthase II: A5291_00831.
2. Acetoacetyl-[acp] <=> (3R)-3-Hydroxybutanoyl-[acyl-carrier protein]. (3R)-3-Hydroxybutanoyl-[acyl-carrier protein] + NADP+ <=> Acetoacetyl-[acp] + NADPH + H+ (R04533, EC 1.1.1.100). Catalysed by 3-oxoacyl-[acyl-carrier protein] reductase: A5291_00253.
3. (3R)-3-Hydroxybutanoyl-[acyl-carrier protein] <=> But-2-enoyl-[acyl-carrier protein]. (3R)-3-Hydroxybutanoyl-[acyl-carrier protein] <=> But-2-enoyl-[acyl-carrier protein] + H2O (R04428, EC 4.2.1.59). Catalysed by 3-hydroxyacyl-[acyl-carrier-protein] dehydratase: A5291_00572.
4. But-2-enoyl-[acyl-carrier protein] <=> Butyryl-[acp]. Butyryl-[acp] + NAD+ <=> But-2-enoyl-[acyl-carrier protein] + NADH + H+ (R04429, EC 1.3.1.9). Catalysed by enoyl-[acyl-carrier protein] reductase I: A5291_00106. Alternatively: Butyryl-[acp] + NADP+ <=> But-2-enoyl-[acyl-carrier protein] + NADPH + H+ (R04430, EC 1.3.1.10). Catalysed by enoyl-[acyl-carrier protein] reductase I: A5291_00106.
5. Butyryl-[acp] + Malonyl-[acyl-carrier protein] => 3-Oxohexanoyl-[acp]. Butyryl-[acp] + Malonyl-[acyl-carrier protein] <=> 3-Oxohexanoyl-[acp] + CO2 + Acyl-carrier protein (R04952, EC 2.3.1.179). Catalysed by 3-oxoacyl-[acyl-carrier-protein] synthase II: A5291_00831.
6. 3-Oxohexanoyl-[acp] <=> (3R)-3-Hydroxyhexanoyl-[acyl-carrier protein]. (3R)-3-Hydroxyhexanoyl-[acyl-carrier protein] + NADP+ <=> 3-Oxohexanoyl-[acp] + NADPH + H+ (R04953, EC 1.1.1.100). Catalysed by 3-oxoacyl-[acyl-carrier protein] reductase: A5291_00253.
7. (3R)-3-Hydroxyhexanoyl-[acyl-carrier protein] <=> trans-Hex-2-enoyl-[acp]. (3R)-3-Hydroxyhexanoyl-[acyl-carrier protein] <=> trans-Hex-2-enoyl-[acp] + H2O (R04954, EC 4.2.1.59). Catalysed by 3-hydroxyacyl-[acyl-carrier-protein] dehydratase: A5291_00572.
8. trans-Hex-2-enoyl-[acp] <=> Hexanoyl-[acp]. Hexanoyl-[acp] + NAD+ <=> trans-Hex-2-enoyl-[acp] + NADH + H+ (R04955, EC 1.3.1.9). Catalysed by enoyl-[acyl-carrier protein] reductase I: A5291_00106. Alternatively: Hexanoyl-[acp] + NADP+ <=> trans-Hex-2-enoyl-[acp] + NADPH + H+ (R04956, EC 1.3.1.10). Catalysed by enoyl-[acyl-carrier protein] reductase I: A5291_00106.
9. Hexanoyl-[acp] + Malonyl-[acyl-carrier protein] => 3-Oxooctanoyl-[acp]. Hexanoyl-[acp] + Malonyl-[acyl-carrier protein] <=> 3-Oxooctanoyl-[acp] + CO2 + Acyl-carrier protein (R04957, EC 2.3.1.179). Catalysed by 3-oxoacyl-[acyl-carrier-protein] synthase II: A5291_00831.
10. 3-Oxooctanoyl-[acp] <=> (3R)-3-Hydroxyoctanoyl-[acyl-carrier protein]. (3R)-3-Hydroxyoctanoyl-[acyl-carrier protein] + NADP+ <=> 3-Oxooctanoyl-[acp] + NADPH + H+ (R04536, EC 1.1.1.100). Catalysed by 3-oxoacyl-[acyl-carrier protein] reductase: A5291_00253.
11. (3R)-3-Hydroxyoctanoyl-[acyl-carrier protein] <=> trans-Oct-2-enoyl-[acp]. (3R)-3-Hydroxyoctanoyl-[acyl-carrier protein] <=> trans-Oct-2-enoyl-[acp] + H2O (R04537, EC 4.2.1.59). Catalysed by 3-hydroxyacyl-[acyl-carrier-protein] dehydratase: A5291_00572.
12. trans-Oct-2-enoyl-[acp] <=> Octanoyl-[acp]. Octanoyl-[acp] + NAD+ <=> trans-Oct-2-enoyl-[acp] + NADH + H+ (R04958, EC 1.3.1.9). Catalysed by enoyl-[acyl-carrier protein] reductase I: A5291_00106. Alternatively: Octanoyl-[acp] + NADP+ <=> trans-Oct-2-enoyl-[acp] + NADPH + H+ (R04959, EC 1.3.1.10). Catalysed by enoyl-[acyl-carrier protein] reductase I: A5291_00106.
13. Octanoyl-[acp] + Malonyl-[acyl-carrier protein] => 3-Oxodecanoyl-[acp]. Octanoyl-[acp] + Malonyl-[acyl-carrier protein] <=> 3-Oxodecanoyl-[acp] + CO2 + Acyl-carrier protein (R04960, EC 2.3.1.179). Catalysed by 3-oxoacyl-[acyl-carrier-protein] synthase II: A5291_00831.
14. 3-Oxodecanoyl-[acp] <=> (3R)-3-Hydroxydecanoyl-[acyl-carrier protein]. (3R)-3-Hydroxydecanoyl-[acyl-carrier protein] + NADP+ <=> 3-Oxodecanoyl-[acp] + NADPH (R04534, EC 1.1.1.100). Catalysed by 3-oxoacyl-[acyl-carrier protein] reductase: A5291_00253.
15. (3R)-3-Hydroxydecanoyl-[acyl-carrier protein] <=> trans-Dec-2-enoyl-[acp]. (3R)-3-Hydroxydecanoyl-[acyl-carrier protein] <=> trans-Dec-2-enoyl-[acp] + H2O (R04535, EC 4.2.1.59). Catalysed by 3-hydroxyacyl-[acyl-carrier-protein] dehydratase: A5291_00572.
16. trans-Dec-2-enoyl-[acp] <=> Decanoyl-[acp]. Decanoyl-[acp] + NAD+ <=> trans-Dec-2-enoyl-[acp] + NADH + H+ (R04961, EC 1.3.1.9). Catalysed by enoyl-[acyl-carrier protein] reductase I: A5291_00106. Alternatively: Decanoyl-[acp] + NADP+ <=> trans-Dec-2-enoyl-[acp] + NADPH + H+ (R04962, EC 1.3.1.10). Catalysed by enoyl-[acyl-carrier protein] reductase I: A5291_00106.
17. Decanoyl-[acp] + Malonyl-[acyl-carrier protein] => 3-Oxododecanoyl-[acp]. Decanoyl-[acp] + Malonyl-[acyl-carrier protein] <=> 3-Oxododecanoyl-[acp] + CO2 + Acyl-carrier protein (R04963, EC 2.3.1.179). Catalysed by 3-oxoacyl-[acyl-carrier-protein] synthase II: A5291_00831.
18. 3-Oxododecanoyl-[acp] <=> (3R)-3-Hydroxydodecanoyl-[acyl-carrier protein]. (3R)-3-Hydroxydodecanoyl-[acyl-carrier protein] + NADP+ <=> 3-Oxododecanoyl-[acp] + NADPH + H+ (R04964, EC 1.1.1.100). Catalysed by 3-oxoacyl-[acyl-carrier protein] reductase: A5291_00253.
19. (3R)-3-Hydroxydodecanoyl-[acyl-carrier protein] <=> trans-Dodec-2-enoyl-[acp]. (3R)-3-Hydroxydodecanoyl-[acyl-carrier protein] <=> trans-Dodec-2-enoyl-[acp] + H2O (R04965, EC 4.2.1.59). Catalysed by 3-hydroxyacyl-[acyl-carrier-protein] dehydratase: A5291_00572.
20. trans-Dodec-2-enoyl-[acp] <=> Dodecanoyl-[acyl-carrier protein]. Dodecanoyl-[acyl-carrier protein] + NAD+ <=> trans-Dodec-2-enoyl-[acp] + NADH + H+ (R04724, EC 1.3.1.9). Catalysed by enoyl-[acyl-carrier protein] reductase I: A5291_00106. Alternatively: Dodecanoyl-[acyl-carrier protein] + NADP+ <=> trans-Dodec-2-enoyl-[acp] + NADPH + H+ (R04725, EC 1.3.1.10). Catalysed by enoyl-[acyl-carrier protein] reductase I: A5291_00106.
21. Dodecanoyl-[acyl-carrier protein] + Malonyl-[acyl-carrier protein] => 3-Oxotetradecanoyl-[acp]. Dodecanoyl-[acyl-carrier protein] + Malonyl-[acyl-carrier protein] <=> 3-Oxotetradecanoyl-[acp] + CO2 + Acyl-carrier protein (R04726, EC 2.3.1.179). Catalysed by 3-oxoacyl-[acyl-carrier-protein] synthase II: A5291_00831.
22. 3-Oxotetradecanoyl-[acp] <=> (3R)-3-Hydroxytetradecanoyl-[acyl-carrier protein]. (3R)-3-Hydroxytetradecanoyl-[acyl-carrier protein] + NADP+ <=> 3-Oxotetradecanoyl-[acp] + NADPH + H+ (R04566, EC 1.1.1.100). Catalysed by 3-oxoacyl-[acyl-carrier protein] reductase: A5291_00253.
23. (3R)-3-Hydroxytetradecanoyl-[acyl-carrier protein] <=> trans-Tetradec-2-enoyl-[acp]. (3R)-3-Hydroxytetradecanoyl-[acyl-carrier protein] <=> trans-Tetradec-2-enoyl-[acp] + H2O (R04568, EC 4.2.1.59). Catalysed by 3-hydroxyacyl-[acyl-carrier-protein] dehydratase: A5291_00572.
24. trans-Tetradec-2-enoyl-[acp] <=> Tetradecanoyl-[acp]. Tetradecanoyl-[acp] + NAD+ <=> trans-Tetradec-2-enoyl-[acp] + NADH + H+ (R04966, EC 1.3.1.9). Catalysed by enoyl-[acyl-carrier protein] reductase I: A5291_00106. Alternatively: Tetradecanoyl-[acp] + NADP+ <=> trans-Tetradec-2-enoyl-[acp] + NADPH + H+ (R04967, EC 1.3.1.10). Catalysed by enoyl-[acyl-carrier protein] reductase I: A5291_00106.
25. Tetradecanoyl-[acp] + Malonyl-[acyl-carrier protein] => 3-Oxohexadecanoyl-[acp]. Tetradecanoyl-[acp] + Malonyl-[acyl-carrier protein] <=> 3-Oxohexadecanoyl-[acp] + CO2 + Acyl-carrier protein (R04968, EC 2.3.1.179). Catalysed by 3-oxoacyl-[acyl-carrier-protein] synthase II: A5291_00831.
26. 3-Oxohexadecanoyl-[acp] <=> (3R)-3-Hydroxypalmitoyl-[acyl-carrier protein]. (3R)-3-Hydroxypalmitoyl-[acyl-carrier protein] + NADP+ <=> 3-Oxohexadecanoyl-[acp] + NADPH + H+ (R04543, EC 1.1.1.100). Catalysed by 3-oxoacyl-[acyl-carrier protein] reductase: A5291_00253.
27. (3R)-3-Hydroxypalmitoyl-[acyl-carrier protein] <=> trans-Hexadec-2-enoyl-[acp]. (3R)-3-Hydroxypalmitoyl-[acyl-carrier protein] <=> trans-Hexadec-2-enoyl-[acp] + H2O (R04544, EC 4.2.1.59). Catalysed by 3-hydroxyacyl-[acyl-carrier-protein] dehydratase: A5291_00572.
28. trans-Hexadec-2-enoyl-[acp] <=> Hexadecanoyl-[acp]. Hexadecanoyl-[acp] + NAD+ <=> trans-Hexadec-2-enoyl-[acp] + NADH + H+ (R04969, EC 1.3.1.9). Catalysed by enoyl-[acyl-carrier protein] reductase I: A5291_00106. Alternatively: Hexadecanoyl-[acp] + NADP+ <=> trans-Hexadec-2-enoyl-[acp] + NADPH + H+ (R04970, EC 1.3.1.10). Catalysed by enoyl-[acyl-carrier protein] reductase I: A5291_00106.

Fatty acid biosynthesis, initiation (module M00082, complete in this genome)
1. Acetyl-CoA <=> Malonyl-CoA. ATP + Acetyl-CoA + HCO3- <=> ADP + Orthophosphate + Malonyl-CoA (R00742, EC 6.4.1.2). Catalysed by acetyl-CoA carboxylase, biotin carboxylase subunit: A5291_00127; acetyl-CoA carboxylase carboxyl transferase subunit alpha: A5291_00281; acetyl-CoA carboxylase carboxyl transferase subunit beta: A5291_00309; acetyl-CoA carboxylase biotin carboxyl carrier protein: A5291_00126.
2. Malonyl-CoA => Malonyl-[acyl-carrier protein]. Malonyl-CoA + Acyl-carrier protein <=> CoA + Malonyl-[acyl-carrier protein] (R01626, EC 2.3.1.39). Catalysed by [acyl-carrier-protein] S-malonyltransferase: A5291_00254.
3. From the substrate of step 1: Acetyl-CoA => Acetyl-[acyl-carrier protein]. Reaction R01624. No gene is listed for this step.
4. Acetyl-[acyl-carrier protein] + Malonyl-[acyl-carrier protein] => Acetoacetyl-[acp]. Reaction R04355 (A5291_00831), as in step 1 of module M00083.
* Alternative to steps 3-4: Acetyl-CoA + Malonyl-[acyl-carrier protein] => Acetoacetyl-[acp]. Acetyl-CoA + Malonyl-[acyl-carrier protein] <=> Acetoacetyl-[acp] + CoA + CO2 (R10707, EC 2.3.1.180). Catalysed by 3-oxoacyl-[acyl-carrier-protein] synthase III: A5291_00255.

Further reactions
* Acyl-[acyl-carrier protein] + Malonyl-[acyl-carrier protein] => 3-Oxoacyl-[acyl-carrier protein]. Acyl-[acyl-carrier protein] + Malonyl-[acyl-carrier protein] <=> 3-Oxoacyl-[acyl-carrier protein] + CO2 + Acyl-carrier protein (R02768, EC 2.3.1.179). Catalysed by 3-oxoacyl-[acyl-carrier-protein] synthase II: A5291_00831.
* 3-Oxoacyl-[acyl-carrier protein] <=> (3R)-3-Hydroxyacyl-[acyl-carrier protein]. (3R)-3-Hydroxyacyl-[acyl-carrier protein] + NADP+ <=> 3-Oxoacyl-[acyl-carrier protein] + NADPH + H+ (R02767, EC 1.1.1.100). Catalysed by 3-oxoacyl-[acyl-carrier protein] reductase: A5291_00253.
* (3R)-3-Hydroxyacyl-[acyl-carrier protein] <=> trans-2,3-Dehydroacyl-[acyl-carrier protein]. (3R)-3-Hydroxyacyl-[acyl-carrier protein] <=> trans-2,3-Dehydroacyl-[acyl-carrier protein] + H2O (R10208, EC 4.2.1.59). Catalysed by 3-hydroxyacyl-[acyl-carrier-protein] dehydratase: A5291_00572.
* trans-2,3-Dehydroacyl-[acyl-carrier protein] <=> Acyl-[acyl-carrier protein]. Acyl-[acyl-carrier protein] + NAD+ <=> trans-2,3-Dehydroacyl-[acyl-carrier protein] + NADH + H+ (R01403, EC 1.3.1.9). Catalysed by enoyl-[acyl-carrier protein] reductase I: A5291_00106.
* trans-2,3-Dehydroacyl-[acyl-carrier protein] <=> Acyl-[acyl-carrier protein]. Acyl-[acyl-carrier protein] + NADP+ <=> trans-2,3-Dehydroacyl-[acyl-carrier protein] + NADPH + H+ (R01404, EC 1.3.1.10). Catalysed by enoyl-[acyl-carrier protein] reductase I: A5291_00106.
* Hexadecanoyl-[acp] + Malonyl-[acyl-carrier protein] => 3-Oxostearoyl-[acp]. Hexadecanoyl-[acp] + Malonyl-[acyl-carrier protein] <=> 3-Oxostearoyl-[acp] + Acyl-carrier protein + CO2 (R07762, EC 2.3.1.179). Catalysed by 3-oxoacyl-[acyl-carrier-protein] synthase II: A5291_00831.
* 3-Oxostearoyl-[acp] <=> (3R)-3-Hydroxyoctadecanoyl-[acyl-carrier protein]. 3-Oxostearoyl-[acp] + NADPH + H+ <=> (3R)-3-Hydroxyoctadecanoyl-[acyl-carrier protein] + NADP+ (R07763, EC 1.1.1.100). Catalysed by 3-oxoacyl-[acyl-carrier protein] reductase: A5291_00253.
* (3R)-3-Hydroxyoctadecanoyl-[acyl-carrier protein] <=> (2E)-Octadecenoyl-[acp]. (3R)-3-Hydroxyoctadecanoyl-[acyl-carrier protein] <=> (2E)-Octadecenoyl-[acp] + H2O (R07764, EC 2.3.1.-, 4.2.1.-). Catalysed by 3-hydroxyacyl-[acyl-carrier-protein] dehydratase: A5291_00572.
* (2E)-Octadecenoyl-[acp] <=> Octadecanoyl-[acyl-carrier protein]. (2E)-Octadecenoyl-[acp] + NADH + H+ <=> Octadecanoyl-[acyl-carrier protein] + NAD+ (R07765, EC 1.3.1.9). Catalysed by enoyl-[acyl-carrier protein] reductase I: A5291_00106.

Other genes on the map
* A5291_00252: acyl carrier protein [K02078]

Modules complete in this genome
* Fatty acid biosynthesis, initiation (M00082)
* Fatty acid biosynthesis, elongation (M00083)
